Eggerthella_lenta_ATCC_25559 (turnbaughlab/2022_Elenta_metabolicReconstructions): Xenobiotics metabolism
Organism: Eggerthella lenta
19 reactions and 16 genes.

- Aldophosphamide + H+ + NADH <=> Alcophosphamide + NAD+ in the cytosol. alcophosphamide:NAD+ oxidoreductase, encoded by Eggerthella_lenta_ATCC25559.CDS.1934 or Eggerthella_lenta_ATCC25559.CDS.1934_CDS.
- H2O + NAD+ + o-Formylbenzoic acid <=> 2 H+ + NADH + Phthalate in the cytosol. 2-carboxybenzaldehyde dehydrogenase, encoded by Eggerthella_lenta_ATCC25559.CDS.1077 or Eggerthella_lenta_ATCC25559.CDS.1077_CDS.
- cis-3-Chloro-2-propene-1-ol + NAD+ <=> cis-3-Chloroallyl aldehyde + H+ + NADH in the cytosol. cis-3-Chloro-2-propene-1-ol:NAD+ oxidoreductase, encoded by Eggerthella_lenta_ATCC25559.CDS.1934_CDS or Eggerthella_lenta_ATCC25559.CDS.1934.
- 5-Deoxy-5-fluorocytidine + H2O + H+ <=> 5-Deoxy-5-fluorouridine + Ammonium in the cytosol. 5-deoxy-5-fluorocytidine aminohydrolase, encoded by Eggerthella_lenta_ATCC25559.CDS.2233 or Eggerthella_lenta_ATCC25559.CDS.2233_CDS.
- formaldehyde + Mycothiol + NAD+ <=> H+ + NADH + S-Formylmycothiol in the cytosol. formaldehyde:NAD+ oxidoreductase (mycothiol-formylating), encoded by Eggerthella_lenta_ATCC25559.CDS.1077 or Eggerthella_lenta_ATCC25559.CDS.1077_CDS.
- 5-Fluorouracil + H+ + 5-Phospho-alpha-D-ribose 1-diphosphate <=> 5-Fluorouridine monophosphate + Diphosphate in the cytosol. 5-fluorouridine monophosphate:diphosphate phospho-alpha-D-ribosyl-transferase, encoded by Eggerthella_lenta_ATCC25559.CDS.832_CDS or Eggerthella_lenta_ATCC25559.CDS.2773_CDS or Eggerthella_lenta_ATCC25559.CDS.2773 or Eggerthella_lenta_ATCC25559.CDS.832.
- ATP + Guanidinoethyl methyl phosphate <=> ADP + H+ + N-Phosphoguanidinoethyl methyl phosphate in the cytosol. ATP:guanidinoethyyl-methyl-phosphate phosphotransferase, encoded by Eggerthella_lenta_ATCC25559.CDS.2768 or Eggerthella_lenta_ATCC25559.CDS.2768_CDS.
- Chloral Hydrate + H+ + NADH => Trichloroethanol + H2O + NAD+ in the cytosol. Trichloroethanol:NAD+ Oxidoreductase, encoded by Eggerthella_lenta_ATCC25559.CDS.1934 or Eggerthella_lenta_ATCC25559.CDS.1934_CDS.
- 2-Hydroxy-4-hydroxymethyl-benzaldehyde + H2O + NAD+ <=> 4-Hydroxymethylsalicylate + 2 H+ + NADH in the cytosol. 4-Hydroxymethylsalicylaldehyde: NAD+ Oxidoreductase, encoded by Eggerthella_lenta_ATCC25559.CDS.1077_CDS or Eggerthella_lenta_ATCC25559.CDS.1077.
- 1-Hydroxy-2-naphthaldehyde + H2O + NAD+ <=> 1-Hydroxy-2-naphthoate + 2 H+ + NADH in the cytosol. 1-Hydroxy-2-naphthaldehyde: NAD+ Oxidoreductase, encoded by Eggerthella_lenta_ATCC25559.CDS.1077_CDS or Eggerthella_lenta_ATCC25559.CDS.1077.
- 4-Hydroxy-5-phenyltetrahydro-1,3-oxazin-2-one + NAD+ <=> 5-Phenyl-1,3-oxazinane-2,4-dione + H+ + NADH in the cytosol. 4-hydroxy-5-phenyltetrahydro-1,3-oxazin-2-one:NAD+ oxidoreductase, encoded by Eggerthella_lenta_ATCC25559.CDS.1934_CDS or Eggerthella_lenta_ATCC25559.CDS.1934.
- H2O + 2-Hydroxy-3-methylbenzaldehyde + NAD+ <=> 3-Methylsalicylate + 2 H+ + NADH in the cytosol. 3-Methylsalicylaldehyde: NAD+ Oxidoreductase, encoded by Eggerthella_lenta_ATCC25559.CDS.1077_CDS or Eggerthella_lenta_ATCC25559.CDS.1077.
- 1-Naphthaldehyde + H2O + NAD+ <=> alpha-Naphthoic acid + 2 H+ + NADH in the cytosol. 1-Naphthaldehyde: NAD+ Oxidoreductase, encoded by Eggerthella_lenta_ATCC25559.CDS.1077_CDS or Eggerthella_lenta_ATCC25559.CDS.1077.
- 2-Naphthaldehyde + H2O + NAD+ <=> beta-Naphthoic acid + 2 H+ + NADH in the cytosol. 2-Naphthaldehyde: NAD+ Oxidoreductase, encoded by Eggerthella_lenta_ATCC25559.CDS.1077_CDS or Eggerthella_lenta_ATCC25559.CDS.1077.
- H2O + Paraoxon <=> 4-nitrophenolate + Diethylphosphoric acid + H+ in the cytosol. Paraoxon Hydrolase, encoded by Eggerthella_lenta_ATCC25559.CDS.1795 or Eggerthella_lenta_ATCC25559.CDS.1795_CDS.
- H2O + Parathion <=> 4-nitrophenolate + Diethylthiophosphoric acid + H+ in the cytosol. Parathion Hydrolase, encoded by Eggerthella_lenta_ATCC25559.CDS.1795_CDS or Eggerthella_lenta_ATCC25559.CDS.1795.
- 2-Phenyl-1,3-propanediol monocarbamate + NAD+ <=> 3-Carbamoyl-2-phenylpropionaldehyde + H+ + NADH in the cytosol. 2-phenyl-1,3-propanediol monocarbamate:NAD+ oxidoreductase, encoded by Eggerthella_lenta_ATCC25559.CDS.1934_CDS or Eggerthella_lenta_ATCC25559.CDS.1934.
- NAD+ + trans-3-Chloro-2-propene-1-ol <=> H+ + NADH + trans-3-Chloroallyl aldehyde in the cytosol. trans-3-Chloro-2-propene-1-ol:NAD+ oxidoreductase, encoded by Eggerthella_lenta_ATCC25559.CDS.1934_CDS or Eggerthella_lenta_ATCC25559.CDS.1934.
- ATP + Viomycin <=> ADP + H+ + O-Phosphoviomycin in the cytosol. ATP:viomycin O-phosphotransferase, encoded by Eggerthella_lenta_ATCC25559.CDS.174_CDS or Eggerthella_lenta_ATCC25559.CDS.174.

Genes: Eggerthella_lenta_ATCC25559.CDS.1934, Eggerthella_lenta_ATCC25559.CDS.1934_CDS, Eggerthella_lenta_ATCC25559.CDS.1077, Eggerthella_lenta_ATCC25559.CDS.1077_CDS, Eggerthella_lenta_ATCC25559.CDS.2233, Eggerthella_lenta_ATCC25559.CDS.2233_CDS, Eggerthella_lenta_ATCC25559.CDS.832_CDS, Eggerthella_lenta_ATCC25559.CDS.2773_CDS, Eggerthella_lenta_ATCC25559.CDS.2773, Eggerthella_lenta_ATCC25559.CDS.832, Eggerthella_lenta_ATCC25559.CDS.2768, Eggerthella_lenta_ATCC25559.CDS.2768_CDS, Eggerthella_lenta_ATCC25559.CDS.1795, Eggerthella_lenta_ATCC25559.CDS.1795_CDS, Eggerthella_lenta_ATCC25559.CDS.174_CDS, Eggerthella_lenta_ATCC25559.CDS.174